Vitamin B12 metabolism in Kluyvera ascorbata ATCC 33433
Subsystem of Kluyvera_ascorbata_ATCC_33433 (opencobra/cobratoolbox), a genome-scale metabolic model of Kluyvera ascorbata ATCC 33433. It holds 33 reactions and 23 genes.

- H+ + ATP + Cobinamide <=> Adenosyl cobinamide + triphosphate(5-) in the cytosol. Cobinamide adenyltransferase (EC 2.5.1.17), encoded by g.241367.CDS.1877.
- ATP + Adenosyl cobinamide => H+ + Adenosyl cobinamide phosphate + ADP in the cytosol. Adenosyl cobinamide kinase (EC 2.7.1.156), encoded by g.241367.CDS.2889 or g.241367.CDS.3443.
- H+ + Adenosyl cobinamide phosphate + GTP => Diphosphate + Adenosine-GDP-cobinamide in the cytosol. Adenosyl cobinamide phosphate guanyltransferase (EC 2.7.7.62), encoded by g.241367.CDS.2889.
- Adenosine-GDP-cobinamide + N1-(alpha-D-ribosyl)-5,6-dimethylbenzimidazole => H+ + Adenosylcobalamin + GMP in the cytosol. Adenosylcobalamin 5-phosphate synthase (EC 2.7.8.26), encoded by g.241367.CDS.2761.
- GTP + Adenosyl cobinamide => H+ + Adenosyl cobinamide phosphate + GDP in the cytosol. Adenosyl cobinamide kinase (GTP), encoded by g.241367.CDS.2889 or g.241367.CDS.3443.
- 2 S-Adenosyl-L-methionine + Coproporphyrinogen III => 2 CO2 + 2 5-Deoxyadenosine + 2 L-methionine + Protoporphyrinogen IX in the cytosol. Oxygen Independent coproporphyrinogen-III oxidase (EC 1.3.98.3, 1.3.99.22), encoded by g.241367.CDS.47.
- 3 Fumarate + Protoporphyrinogen IX => 3 Succinate + Protoporphyrin in the cytosol. protoporphyrinogen oxidase (anaerobic) (EC 1.3.3.4), encoded by g.241367.CDS.2769.
- H+ + ATP + Cob(I)yrinate a,c diamide => Adenosyl cobyrinate diamide + triphosphate(5-) in the cytosol. cob(I)yrinic acid a,c-diamide adenosyltransferase (EC 2.5.1.17), encoded by g.241367.CDS.1877.
- 4 H2O + 4 ATP + 4 L-glutamine + Adenosyl cobyrinate diamide => 4 H+ + 4 phosphate + 4 L-glutamate(1-) + 4 ADP + adenosyl-cobyric acid in the cytosol. adenosylcobyric acid synthase (glutamine-hydrolysing) (EC 6.3.5.10), encoded by g.241367.CDS.3625.
- ATP + adenosyl-cobyric acid + 1-Aminopropan-2-ol => H+ + phosphate + ADP + Adenosyl cobinamide in the cytosol. adenosylcobinamide-phosphate synthase (EC 6.3.1.10), encoded by g.241367.CDS.3415.
- ATP + adenosyl-cobyric acid + D-1-Aminopropan-2-ol O-phosphate => H+ + phosphate + Adenosyl cobinamide phosphate + ADP in the cytosol. adenosylcobinamide-phosphate synthase (EC 6.3.1.10), encoded by g.241367.CDS.3415.
- S-Adenosyl-L-methionine + Precorrin 3B => 3 H+ + S-Adenosyl-L-homocysteine + Precorrin 4 in the cytosol. precorrin-3B C17-methyltransferase (EC 2.1.1.131), encoded by g.241367.CDS.3571.
- S-Adenosyl-L-methionine + Precorrin 1 <=> S-Adenosyl-L-homocysteine + dihydrosirohydrochlorin in the cytosol. S adenosyl L methionine precorrin 1 C methyltransferase, encoded by g.241367.CDS.2589.
- S-Adenosyl-L-methionine + Uroporphyrinogen III <=> H+ + S-Adenosyl-L-homocysteine + Precorrin 1 in the cytosol. S adenosyl L methionine uroporphyrinogen III C methyltransferase, encoded by g.241367.CDS.2589.
- S-Adenosyl-L-methionine + dihydrosirohydrochlorin => H+ + S-Adenosyl-L-homocysteine + Precorrin 3 A in the cytosol. precorrin-2 C20-methyltransferase (EC 2.1.1.130), encoded by g.241367.CDS.3778.
- S-Adenosyl-L-methionine + Precorrin 4 => H+ + S-Adenosyl-L-homocysteine + Precorrin 5 in the cytosol. precorrin-4 C11-methyltransferase (EC 2.1.1.133), encoded by g.241367.CDS.3680.
- H+ + NADPH + Precorrin 6A => NADP+ + Precorrin 6B in the cytosol. precorrin-6A reductase (EC 1.3.1.54), encoded by g.241367.CDS.3686.
- 2 S-Adenosyl-L-methionine + Precorrin 6B => 2 H+ + CO2 + 2 S-Adenosyl-L-homocysteine + Precorrin 8 in the cytosol. precorrin-6Y C5,15-methyltransferase (decarboxylating) (EC 2.1.1.132), encoded by g.241367.CDS.3521 or g.241367.CDS.3645.
- H+ + Precorrin 8 => Hydrogenobyrinate in the cytosol. precorrin-8X methylmutase (EC 5.4.99.61), encoded by g.241367.CDS.3884 or g.241367.CDS.1453.
- H2O + 2 ATP + 2 L-glutamine + Hydrogenobyrinate => H+ + 2 L-glutamate(1-) + Diphosphate + 2 ADP + Hydrogenobyrinate a,c diamide in the cytosol. Hydrogenobyrinate  <=> Hydrogenobyrinate a,c diamide, encoded by g.241367.CDS.3010.
- H2O + N1-(5-Phospho-alpha-D-ribosyl)-5,6-dimethylbenzimidazole => phosphate + N1-(alpha-D-ribosyl)-5,6-dimethylbenzimidazole in the cytosol. alpha-ribazole 5-phosphate phosphatase (EC 3.1.3.73), encoded by g.241367.CDS.2872.
- Co2+ + sirohydrochlorin => H+ + cobalt-precorrin 2 in the cytosol. sirohydrochlorin cobaltochelatase, irreversible, encoded by g.241367.CDS.3147.
- S-Adenosyl-L-methionine + cobalt-precorrin 2 => H+ + S-Adenosyl-L-homocysteine + cobalt-precorrin 3 in the cytosol. precorrin-2 C20-methyltransferase (EC 2.1.1.151), encoded by g.241367.CDS.3778.
- S-Adenosyl-L-methionine + cobalt-precorrin 3 => S-Adenosyl-L-homocysteine + cobalt-precorrin 4 in the cytosol. precorrin-3B C17-methyltransferase (EC 2.1.1.131), encoded by g.241367.CDS.3571.
- S-Adenosyl-L-methionine + cobalt-precorrin 4 => H+ + S-Adenosyl-L-homocysteine + cobalt-precorrin 5 in the cytosol. precorrin-4 C11-methyltransferase (EC 2.1.1.133), encoded by g.241367.CDS.3680.
- H2O + cobalt-precorrin 5 => H+ + acetaldehyde + Cobalt-precorrin-5b in the cytosol. Precorrin-5 C1-methyltransferase, step 1, encoded by g.241367.CDS.3544.
- S-Adenosyl-L-methionine + Cobalt-precorrin-5b => S-Adenosyl-L-homocysteine + cobalt-precorrin 6 in the cytosol. Precorrin-5 C1-methyltransferase, step 2, encoded by g.241367.CDS.3862.
- H+ + NADPH + cobalt-precorrin 6 => NADP+ + cobalt-dihydro-precorrin 6 in the cytosol. precorrin-6A reductase (EC 1.3.1.54), encoded by g.241367.CDS.3686.
- 2 S-Adenosyl-L-methionine + cobalt-dihydro-precorrin 6 => H+ + CO2 + 2 S-Adenosyl-L-homocysteine + cobalt-precorrin 8 in the cytosol. precorrin-6Y C5,15-methyltransferase (decarboxylating) (EC 2.1.1.132), encoded by g.241367.CDS.3521.
- cobalt-precorrin 8 <=> Cobyrinate in the cytosol. precorrin-8X methylmutase (EC 5.4.99.60), encoded by g.241367.CDS.3884 or g.241367.CDS.1453.
- H2O + 2 ATP + 2 L-glutamine + Cobyrinate => H+ + 2 L-glutamate(1-) + Diphosphate + 2 ADP + Cob(II)yrinate a,c diamide in the cytosol. Cob(II)yrinate a,c-diamide synthase (glutamine-hydrolysing), encoded by g.241367.CDS.3010.
- Fe2+ + sirohydrochlorin => 3 H+ + Siroheme in the cytosol. sirohydrochlorin ferrochelatase (EC 4.99.1.4), encoded by g.241367.CDS.2589.
- H+ + L-Threonine O-3-phosphate => CO2 + D-1-Aminopropan-2-ol O-phosphate in the cytosol. threonine-phosphate decarboxylase, encoded by g.241367.CDS.3273.